A KEGG organism pathway
Organism: Polynucleobacter sp. SHI2 (Prokaryotes > Bacteria > Betaproteobacteria > Polynucleobacter)
Projected from a reference pathway through KEGG orthologs, so not all of it need apply to this organism.

Reaction sequence 1:
1) ADP => dADP. dADP + Thioredoxin disulfide + H2O <=> Thioredoxin + ADP (R02017, EC 1.17.4.1). Catalysed by ribonucleoside-diphosphate reductase alpha chain: nrdA (PSHI2_02180); ribonucleoside-diphosphate reductase beta chain: nrdB (PSHI2_02190).
2) dADP <=> dATP. ATP + dADP <=> ADP + dATP (R01137, EC 2.7.4.6). Catalysed by nucleoside-diphosphate kinase: ndk (PSHI2_09790).
3) New starting compound: GDP => dGDP. dGDP + Thioredoxin disulfide + H2O <=> GDP + Thioredoxin (R02019, EC 1.17.4.1). Catalysed by ribonucleoside-diphosphate reductase alpha chain: nrdA; ribonucleoside-diphosphate reductase beta chain: nrdB.
4) dGDP <=> dGTP. ATP + dGDP <=> ADP + dGTP (R01857, EC 2.7.4.6). Catalysed by nucleoside-diphosphate kinase: ndk.
5) New starting compound: CDP => dCDP. dCDP + Thioredoxin disulfide + H2O <=> Thioredoxin + CDP (R02024, EC 1.17.4.1). Catalysed by ribonucleoside-diphosphate reductase alpha chain: nrdA; ribonucleoside-diphosphate reductase beta chain: nrdB.
6) dCDP <=> dCTP. ATP + dCDP <=> ADP + dCTP (R02326, EC 2.7.4.6). Catalysed by nucleoside-diphosphate kinase: ndk.
7) New starting compound: UDP <=> dUDP. dUDP + Thioredoxin disulfide + H2O <=> Thioredoxin + UDP (R02018, EC 1.17.4.1). Catalysed by ribonucleoside-diphosphate reductase alpha chain: nrdA; ribonucleoside-diphosphate reductase beta chain: nrdB.
8) dUDP <=> dUTP. ATP + dUDP <=> ADP + dUTP (R02331, EC 2.7.4.6). Catalysed by nucleoside-diphosphate kinase: ndk.

Reaction sequence 2:
1) UDP <=> dUDP. Reaction R02018 (nrdA, nrdB), as in step 7 of reaction sequence 1.
2) dUDP <=> dUTP. Reaction R02331 (ndk), as in step 8 of reaction sequence 1.
3) dUTP => dUMP. dUTP + H2O <=> dUMP + Diphosphate (R02100, EC 3.6.1.23). Catalysed by dUTP diphosphatase: dut (PSHI2_20100).
4) dUMP => dTMP. dUMP + 5,10-Methylenetetrahydrofolate <=> Dihydrofolate + dTMP (R02101, EC 2.1.1.45). Catalysed by thymidylate synthase: thyA (PSHI2_14630).
5) dTMP => dTDP. ATP + dTMP <=> ADP + dTDP (R02094, EC 2.7.4.9). Catalysed by dTMP kinase: tmk (PSHI2_11920).
6) dTDP <=> dTTP. ATP + dTDP <=> ADP + dTTP (R02093, EC 2.7.4.6). Catalysed by nucleoside-diphosphate kinase: ndk.

Reaction sequence 3:
1) IMP => Xanthosine 5'-phosphate. IMP + NAD+ + H2O <=> Xanthosine 5'-phosphate + NADH + H+ (R01130, EC 1.1.1.205). Catalysed by IMP dehydrogenase: guaB (PSHI2_12280).
2) Xanthosine 5'-phosphate => GMP. ATP + Xanthosine 5'-phosphate + Ammonia <=> AMP + Diphosphate + GMP (R01230, EC 6.3.5.2). Catalysed by GMP synthase (glutamine-hydrolysing): guaA (PSHI2_12270). Alternatively: ATP + Xanthosine 5'-phosphate + L-Glutamine + H2O <=> AMP + Diphosphate + GMP + L-Glutamate (R01231, EC 6.3.5.2). Catalysed by GMP synthase (glutamine-hydrolysing): guaA.
3) GMP <=> GDP. ATP + GMP <=> ADP + GDP (R00332, EC 2.7.4.8). Catalysed by guanylate kinase: gmk (PSHI2_16510).
4) GDP <=> GTP. ATP + GDP <=> ADP + GTP (R00330, EC 2.7.4.6). Catalysed by nucleoside-diphosphate kinase: ndk.

Reaction sequence 4:
1) UMP <=> UDP. ATP + UMP <=> ADP + UDP (R00158, EC 2.7.4.22). Catalysed by uridylate kinase: pyrH (PSHI2_12510).
2) UDP <=> UTP. ATP + UDP <=> ADP + UTP (R00156, EC 2.7.4.6). Catalysed by nucleoside-diphosphate kinase: ndk.
3) UTP => CTP. ATP + UTP + Ammonia <=> ADP + Orthophosphate + CTP (R00571, EC 6.3.4.2). Catalysed by CTP synthase: pyrG (PSHI2_08920). Alternatively: ATP + UTP + L-Glutamine + H2O <=> ADP + Orthophosphate + CTP + L-Glutamate (R00573, EC 6.3.4.2). Catalysed by CTP synthase: pyrG.
4) CTP <=> CDP. ATP + CDP <=> ADP + CTP (R00570, EC 2.7.4.6). Catalysed by nucleoside-diphosphate kinase: ndk.

Reaction sequence 5:
1) IMP => N6-(1,2-Dicarboxyethyl)-AMP. GTP + IMP + L-Aspartate <=> GDP + Orthophosphate + N6-(1,2-Dicarboxyethyl)-AMP (R01135, EC 6.3.4.4). Catalysed by adenylosuccinate synthase: purA (PSHI2_09910).
2) N6-(1,2-Dicarboxyethyl)-AMP => AMP. N6-(1,2-Dicarboxyethyl)-AMP <=> Fumarate + AMP (R01083, EC 4.3.2.2). Catalysed by adenylosuccinate lyase: purB (PSHI2_20630).
3) AMP <=> ADP. ATP + AMP <=> 2 ADP (R00127, EC 2.7.4.3). Catalysed by adenylate kinase: adK (PSHI2_03350).
4) ADP <=> ATP. ATP + NDP <=> ADP + Nucleoside triphosphate (R00331, EC 2.7.4.6). Catalysed by nucleoside-diphosphate kinase: ndk.

Reaction sequence 6 (genes listed for only part of it):
1) AMP => IMP. Reaction R00181. No gene is listed for this step.
2) IMP => Inosine. IMP + H2O <=> Inosine + Orthophosphate (R01126, EC 3.1.3.5). Catalysed by 5'-nucleotidase: PSHI2_21930; 5'/3'-nucleotidase: surE (PSHI2_09730).
3) From the substrate of step 1: AMP => Adenosine. AMP + H2O <=> Adenosine + Orthophosphate (R00183, EC 3.1.3.5). Catalysed by 5'-nucleotidase: PSHI2_21930; 5'/3'-nucleotidase: surE.
4) Adenosine => Inosine. Adenosine + H2O <=> Inosine + Ammonia (R01560, EC 3.5.4.4). Catalysed by purine-nucleoside/S-methyl-5'-thioadenosine phosphorylase / adenosine deaminase: PSHI2_11620.
5) Inosine <=> Hypoxanthine. Inosine + Orthophosphate <=> Hypoxanthine + alpha-D-Ribose 1-phosphate (R01863, EC 2.4.2.1). Catalysed by purine-nucleoside/S-methyl-5'-thioadenosine phosphorylase / adenosine deaminase: PSHI2_11620; purine/pyrimidine-nucleoside phosphorylase: PSHI2_20170.
6) Hypoxanthine => Xanthine. Reaction R01768 or R01769. No gene is listed for this step.
7) Xanthine => Urate. Reaction R02103 or R02107. No gene is listed for this step.

Reaction sequence 7 (genes listed for only part of it):
1) GMP => Guanosine. GMP + H2O <=> Guanosine + Orthophosphate (R01227, EC 3.1.3.5). Catalysed by 5'-nucleotidase: PSHI2_21930; 5'/3'-nucleotidase: surE.
2) Guanosine <=> Guanine. Guanosine + Orthophosphate <=> Guanine + alpha-D-Ribose 1-phosphate (R02147, EC 2.4.2.1). Catalysed by purine-nucleoside/S-methyl-5'-thioadenosine phosphorylase / adenosine deaminase: PSHI2_11620; purine/pyrimidine-nucleoside phosphorylase: PSHI2_20170.
3) Guanine => Xanthine. Reaction R01676. No gene is listed for this step.
4) Xanthine => Urate. Reaction R02103 or R02107. No gene is listed for this step.

Further reactions:
- dGTP => Deoxyguanosine. dGTP + H2O <=> Deoxyguanosine + Triphosphate (R01856, EC 3.1.5.1). Catalysed by dGTPase: PSHI2_00890.
- dGMP => Deoxyguanosine. dGMP + H2O <=> Deoxyguanosine + Orthophosphate (R01968, EC 3.1.3.5). Catalysed by 5'-nucleotidase: PSHI2_21930; 5'/3'-nucleotidase: surE.
- dGMP <=> dGDP. ATP + dGMP <=> ADP + dGDP (R02090, EC 2.7.4.8). Catalysed by guanylate kinase: gmk.
- Uracil => UMP. UMP + Diphosphate <=> Uracil + 5-Phospho-alpha-D-ribose 1-diphosphate (R00966, EC 2.4.2.9). Catalysed by pyrimidine operon attenuation protein / uracil phosphoribosyltransferase: pyrR (PSHI2_02710).
- UMP => Uridine. UMP + H2O <=> Uridine + Orthophosphate (R00963, EC 3.1.3.5). Catalysed by 5'-nucleotidase: PSHI2_21930; 5'/3'-nucleotidase: surE.
- Uridine <=> Uracil. Uridine + Orthophosphate <=> Uracil + alpha-D-Ribose 1-phosphate (R01876, EC 2.4.2.2). Catalysed by purine/pyrimidine-nucleoside phosphorylase: PSHI2_20170.
- CMP => Cytidine. CMP + H2O <=> Cytidine + Orthophosphate (R00511, EC 3.1.3.5). Catalysed by 5'-nucleotidase: PSHI2_21930; 5'/3'-nucleotidase: surE.
- CMP <=> CDP. ATP + CMP <=> ADP + CDP (R00512, EC 2.7.4.25). Catalysed by CMP/dCMP kinase: cmk (PSHI2_14980).
- Cytidine <=> Cytosine. Cytidine + Orthophosphate <=> Cytosine + alpha-D-Ribose 1-phosphate (R02296, EC 2.4.2.2). Catalysed by purine/pyrimidine-nucleoside phosphorylase: PSHI2_20170.
- dUMP => dUDP. ATP + dUMP <=> ADP + dUDP (R02098, EC 2.7.4.9). Catalysed by dTMP kinase: tmk.
- dUMP => Deoxyuridine. dUMP + H2O <=> Deoxyuridine + Orthophosphate (R02102, EC 3.1.3.5). Catalysed by 5'-nucleotidase: PSHI2_21930; 5'/3'-nucleotidase: surE.
- dCMP => Deoxycytidine. dCMP + H2O <=> Deoxycytidine + Orthophosphate (R01664, EC 3.1.3.5). Catalysed by 5'-nucleotidase: PSHI2_21930; 5'/3'-nucleotidase: surE.
- dCMP <=> dCDP. ATP + dCMP <=> ADP + dCDP (R01665, EC 2.7.4.25). Catalysed by CMP/dCMP kinase: cmk.
- dCTP => dUTP. dCTP + H2O <=> dUTP + Ammonia (R02325, EC 3.5.4.13). Catalysed by dCTP deaminase: dcd (PSHI2_05870).
- dTMP => Thymidine. dTMP + H2O <=> Thymidine + Orthophosphate (R01569, EC 3.1.3.5). Catalysed by 5'-nucleotidase: PSHI2_21930; 5'/3'-nucleotidase: surE.
- Thymidine <=> Thymine. Thymidine + Orthophosphate <=> Thymine + 2-Deoxy-D-ribose 1-phosphate (R01570, EC 2.4.2.2). Catalysed by purine/pyrimidine-nucleoside phosphorylase: PSHI2_20170.
- Adenosine <=> AMP. ATP + Adenosine <=> ADP + AMP (R00185, EC 2.7.1.20). Catalysed by adenosine kinase: PSHI2_02210.
- Adenosine <=> Adenine. Adenosine + Orthophosphate <=> Adenine + alpha-D-Ribose 1-phosphate (R01561, EC 2.4.2.1). Catalysed by purine-nucleoside/S-methyl-5'-thioadenosine phosphorylase / adenosine deaminase: PSHI2_11620; purine/pyrimidine-nucleoside phosphorylase: PSHI2_20170.
- Xanthosine 5'-phosphate => Xanthosine. Xanthosine 5'-phosphate + H2O <=> Xanthosine + Orthophosphate (R02719, EC 3.1.3.5). Catalysed by 5'-nucleotidase: PSHI2_21930; 5'/3'-nucleotidase: surE.
- Xanthosine <=> Xanthine. Xanthosine + Orthophosphate <=> Xanthine + alpha-D-Ribose 1-phosphate (R02297, EC 2.4.2.1). Catalysed by purine/pyrimidine-nucleoside phosphorylase: PSHI2_20170.
- XTP => Xanthosine 5'-phosphate. XTP + H2O <=> Xanthosine 5'-phosphate + Diphosphate (R02720, EC 3.6.1.66). Catalysed by XTP/dITP diphosphohydrolase: PSHI2_16540.
- dIDP <=> dITP. ATP + dIDP <=> ADP + dITP (R03530, EC 2.7.4.6). Catalysed by nucleoside-diphosphate kinase: ndk.
- dITP => 2'-Deoxyinosine 5'-phosphate. dITP + H2O <=> 2'-Deoxyinosine 5'-phosphate + Diphosphate (R03531, EC 3.6.1.66). Catalysed by XTP/dITP diphosphohydrolase: PSHI2_16540.
- 2'-Deoxyinosine 5'-phosphate => Deoxyinosine. 2'-Deoxyinosine 5'-phosphate + H2O <=> Deoxyinosine + Orthophosphate (R12958, EC 3.1.3.5). Catalysed by 5'-nucleotidase: PSHI2_21930; 5'/3'-nucleotidase: surE.
- IDP <=> ITP. ATP + IDP <=> ADP + ITP (R00722, EC 2.7.4.6). Catalysed by nucleoside-diphosphate kinase: ndk.
- dAMP <=> dADP. ATP + dAMP <=> ADP + dADP (R01547, EC 2.7.4.3). Catalysed by adenylate kinase: adK.
- dAMP => Deoxyadenosine. dAMP + H2O <=> Deoxyadenosine + Orthophosphate (R02088, EC 3.1.3.5). Catalysed by 5'-nucleotidase: PSHI2_21930; 5'/3'-nucleotidase: surE.

This pathway is Nucleotide metabolism - Polynucleobacter sp. SHI2.
KEGG pathway poly01232
Class: Pathway map

Modules complete in this genome:
- Adenine ribonucleotide biosynthesis, IMP => ADP,ATP (M00049)
- Guanine ribonucleotide biosynthesis, IMP => GDP,GTP (M00050)
- Pyrimidine ribonucleotide biosynthesis, UMP => UDP/UTP,CDP/CTP (M00052)
- Deoxyribonucleotide biosynthesis, ADP/GDP/CDP/UDP => dATP/dGTP/dCTP/dUTP (M00053)
- Pyrimidine deoxyribonucleotide biosynthesis, UDP => dTTP (M00938)
